One subsystem of Generated by homology with MetaCyc database (JunGeng/Microbiota-D3), a genome-scale metabolic model of Ruminococcus bromii: 3 reactions and 4 genes.

- alpha-D-glucopyranose 1-phosphate + H+ + dTTP => dTDP-alpha-D-glucose + diphosphate in the system. glucose-1-phosphate thymidylyltransferase;dTDP-glucose pyrophosphorylase (EC 2.7.7.24), encoded by WP_092973726.1 or WP_092976195.1.
- dTDP-alpha-D-glucose => dTDP-4-dehydro-6-deoxy-alpha-D-glucopyranose + H2O in the system. dTDP-glucose 4,6-dehydratase;dTDP-D-glucose 4,6-dehydratase;dTDP-glucose-4,6-dehydratase (EC 4.2.1.46), encoded by WP_092976192.1.
- dTDP-4-dehydro-6-deoxy-alpha-D-glucopyranose => dTDP-4-dehydro-beta-L-rhamnose in the system. dTDP-4-dehydro-6-deoxy-alpha-D-glucose 3,5-epimerase;dTDP-4-dehydrorhamnose 3,5-epimerase;dTDP-4-keto-6-deoxyglucose 3,5-epimerase;dTDP-4-dehydro-6-deoxy-glucose-3,5-epimerase;dTDP-alpha-L-rhamnose synthase (EC 5.1.3.13), encoded by WP_092976183.1.

Subsystem: dTDP-L-rhamnose biosynthesis